Thiamine metabolism in Escherichia coli KTE83
Subsystem of AGORA2 Escherichia coli KTE83, a genome-scale metabolic model of Escherichia coli KTE83, version 2.01. It holds 15 reactions and 22 genes.

1. 4-amino-5-hydroxymethyl-2-methylpyrimidine synthetase (AHMMPS)
   5-amino-1-(5-phospho-D-ribosyl)imidazole + H2O => 4-Amino-5-hydroxymethyl-2-methylpyrimidine + glycolaldehyde + 0.5 O2 + phosphate  (cytosol)
   Genes: A1W1_RS24290
   MetaNetX MNXR80464

2. hydroxymethylpyrimidine kinase (ATP) (HMPK1), EC 2.7.1.49
   4-Amino-5-hydroxymethyl-2-methylpyrimidine + ATP => 4-Amino-2-methyl-5-phosphomethylpyrimidine + ADP + H+  (cytosol)
   Genes: A1W1_RS09695
   MetaNetX MNXR2985

3. phosphomethylpyrimidine kinase (PMPK), EC 2.7.4.7
   4-Amino-2-methyl-5-phosphomethylpyrimidine + ATP => 2-Methyl-4-amino-5-hydroxymethylpyrimidine diphosphate + ADP  (cytosol)
   Genes: 1182689.3.2530_18.peg
   MetaNetX MNXR69768

4. thiamine-phosphate diphosphorylase (TMPPP), EC 2.5.1.3
   2-Methyl-4-amino-5-hydroxymethylpyrimidine diphosphate + 4-Methyl-5-(2-phosphoethyl)-thiazole + H+ => Diphosphate + Thiamin monophosphate  (cytosol)
   Genes: A1W1_RS24295
   MetaNetX MNXR55960

5. Thiamin Phosphatase (THMP), EC 3.1.3.1, 3.1.3.100, 3.1.3.2
   H2O + Thiamin monophosphate => phosphate + Thiamin  (cytosol)
   Genes: WP_001309561.1
   KEGG R02135; MetaNetX MNXR104823

6. thiamine kinase (TMK), EC 2.7.1.89
   ATP + Thiamin => ADP + H+ + Thiamin monophosphate  (cytosol)
   Genes: A1W1_RS15955 or WP_001116587.1

7. thiamine-phosphate kinase (TMPK), EC 2.7.4.16
   ATP + Thiamin monophosphate => ADP + Thiamine diphosphate  (cytosol)
   Genes: WP_000742099.1 or A1W1_RS19775

8. Thiamine-phosphate diphosphorylase (TMPPP_1)
   2-Methyl-4-amino-5-hydroxymethylpyrimidine diphosphate + 4-Methyl-5-[2-(phosphonooxy)ethyl]-1,3-thiazole-2-carboxylate + 2 H+ <=> CO2 + Diphosphate + Thiamin monophosphate  (cytosol)
   Genes: 1182689.3.4592_5.peg

9. thiaminase (TMN), EC 3.5.99.2
   H2O + Thiamin => 4-Amino-5-hydroxymethyl-2-methylpyrimidine + 4-Methyl-5-(2-hydroxyethyl)-thiazole + H+  (cytosol)
   Genes: A1W1_RS18250 or WP_001237072.1
   MetaNetX MNXR5106

10. hydroxyethylthiazole kinase (HETZK), EC 2.7.1.50
   4-Methyl-5-(2-hydroxyethyl)-thiazole + ATP => 4-Methyl-5-(2-phosphoethyl)-thiazole + ADP + H+  (cytosol)
   Genes: WP_001195596.1 or A1W1_RS09690
   MetaNetX MNXR2946

11. 4-amino-2-methyl-5-phosphomethylpyrimidine synthetase (AMPMS2)
   5-amino-1-(5-phospho-D-ribosyl)imidazole + H2O + NAD+ => 4-Amino-2-methyl-5-phosphomethylpyrimidine + 2 Formate + 3 H+ + NADH  (cytosol)
   MetaNetX MNXR68362

12. 4-amino-2-methyl-5-phosphomethylpyrimidine synthetase (AMPMS3)
   5-amino-1-(5-phospho-D-ribosyl)imidazole + S-Adenosyl-L-methionine => 4-Amino-2-methyl-5-phosphomethylpyrimidine + carbon monoxide + 5-Deoxyadenosine + Formate + 2 H+ + L-methionine  (cytosol)
   Genes: 1182689.3.4593_16.peg

13. tRNA uracil 4-sulfurtransferase (THII)
   Adenylyl-[ThiS protein] + S-sulfanylcysteine-[IscS protein] + NADPH <=> AMP + HS-[IscS protein] + NADP+ + Thiocarboxy-[ThiS protein]  (cytosol)
   Genes: 1182689.3.402_15.peg

14. Thiazole synthase (DXYTST)
   1-deoxy-D-xylulose 5-phosphate + Iminoglycine + Thiocarboxy-[ThiS protein] <=> 2-[(2R,5Z)-2-Carboxy-4-methylthiazol-5(2H)-ylidene]ethyl phosphate + 2 H2O + H+ + [ThiS protein]  (cytosol)
   Genes: 1182689.3.4589.peg

15. thiazole phosphate synthesis (THZPSN)
   ATP + L-cysteine + 1-deoxy-D-xylulose 5-phosphate + L-tyrosine => 4-Hydroxy-benzyl alcohol + 4-Methyl-5-(2-phosphoethyl)-thiazole + L-alanine + AMP + CO2 + H2O + H+ + Diphosphate  (cytosol)
   Genes: unknown gene and A1W1_RS24300 and unknown gene and (WP_001166230.1 or A1W1_RS24305) and WP_000144587.1 and A1W1_RS24310
   MetaNetX MNXR69971